One subsystem of filtered-Reactions.tbl (DriesClose/Validation-PaRMMoSaHN), a genome-scale metabolic model of an organism or community that the file does not name: 6 reactions and 3 genes.

1. D-glucose-6-phosphate aldose-ketose-isomerase, EC 5.3.1.9
   D-glucose-6-phosphate <-> D-fructose-6-phosphate  (cytosol)
   Genes: EGBHEG_08375 or EGBHEG_23370

2. D-mannose-6-phosphate aldose-ketose-isomerase, EC 5.3.1.8
   D-mannose-6-phosphate <-> D-fructose-6-phosphate  (cytosol)
   Genes: EGBHEG_18470

3. beta-D-Glucose 6-phosphate ketol-isomerase, EC 5.3.1.9
   beta-D-Glucose 6-phosphate <-> D-fructose-6-phosphate  (cytosol)
   Genes: EGBHEG_08375 or EGBHEG_23370

4. alpha-D-Glucose 6-phosphate ketol-isomerase, EC 5.3.1.9
   D-glucose-6-phosphate <-> beta-D-Glucose 6-phosphate  (cytosol)
   Genes: EGBHEG_08375 or EGBHEG_23370

5. D-mannose-6-phosphate aldose-ketose-isomerase, EC 5.3.1.8
   D-mannose-6-phosphate <-> 6-O-phosphonato-beta-D-fructofuranose  (cytosol)
   Genes: EGBHEG_18470

6. alpha-D-Glucose 6-phosphate ketol-isomerase, EC 5.3.1.9
   6-O-phosphonato-alpha-D-glucopyranose <-> 6-O-phosphonato-beta-D-fructofuranose  (cytosol)
   Genes: EGBHEG_08375 or EGBHEG_23370

Genes: EGBHEG_08375, EGBHEG_23370, EGBHEG_18470

Subsystem: 1,5-anhydrofructose degradation